Bacterial chemotaxis - Bacillus velezensis UCMB5036
KEGG pathway baml02030
Organism: Bacillus velezensis UCMB5036 (Prokaryotes > Bacteria > Bacilli > Bacillus)
Genes are placed on KEGG's reference pathway by orthology. The organism may not use every step.
Class: Cellular Processes > Cell motility

Chemotaxis is the process by which cells sense chemical gradients in their environment and then move towards more favorable conditions. In chemotaxis, events at the receptors control autophosphorylation of the CheA histidine kinase, and the phosphohistidine is the substrate for the response regulator CheY, which catalyzes the transfer of the phosphoryl group to a conserved aspartate. The resulting CheY-P can interact with the switch mechanism in the motor. This interaction causes a change in behavior, such as in direction or speed of rotation of flagella.

Interactions and regulation (reference wiring, genes placed by orthology):
* cheA activates cheY/yneI, cheB and cheV by phosphorylation.
* cheB activates and inhibits mcpC group (mcpC, tlpB, mcpA, tlpA, mcpB) by demethylation.
* mcpC group activates the complex of cheW + cheA.
* cheY/yneI acts indirectly on the complex of fliY + fliM + fliG.
* cheY/yneI dissociates from cheC.
* cheC binds cheD.
* cheD activates mcpC group.
* The complex of fliY + fliM + fliG acts indirectly on the complex of motA/ytxD + motB/ytxE.
* cheR activates and inhibits mcpC group by methylation.
* fliY inhibits cheY/yneI by dephosphorylation.
* D-Ribose activates rbsB.

Genes:
* mcpC (BAM5036_1310): Methyl-accepting chemotaxis protein mcpC [K03406]
* tlpB (BAM5036_2740): methyl-accepting chemotaxis protein [K03406]
* mcpA (BAM5036_2741): Methyl-accepting chemotaxis protein mcpA [K03406]
* tlpA (BAM5036_2742): methyl-accepting chemotaxis protein [K03406]
* mcpB (BAM5036_2743): Methyl-accepting chemotaxis protein mcpB [K03406]
* rbsB (BAM5036_3238): ribose ABC transporter (ribose-binding lipoprotein) [K10439]
* cheA (BAM5036_1564): Chemotaxis protein CheA (chemotactic two-component sensor histidine kinase) [K03407; EC 2.7.13.3]
* cheW (BAM5036_1565): Chemotaxis protein CheW (Positive regulator of CheA protein activity (CheW)) [K03408]
* cheY (BAM5036_1554): regulator of chemotaxis and motility (Chemotaxis regulator-transmits chemoreceptor signals to flagelllar motor components CheY) [K03413]
* yneI (BAM5036_1713): putative response regulator (CheY homolog) [K03413]
* cheC (BAM5036_1566): Chemotaxis protein CheC--inhibitor of MCP methylation: CheY-P phosphatase CheC (Chemotaxis protein CheC, inhibitor of MCP methylation) [K03410]
* cheB (BAM5036_1563): Chemotaxis response regulator protein-glutamate methylesterase CheB [K03412; EC 3.1.1.61, 3.5.1.44]
* cheV (BAM5036_1317): Chemotaxis protein CheV (coupling protein and response regulator for CheA activity in response to attractants (chemotaxis)) [K03415]
* cheD (BAM5036_1567): Chemoreceptor glutamine deamidase CheD (sequence specific deamidase required for methylation of methyl-accepting chemotaxis proteins (MCPs) by CheR) [K03411; EC 3.5.1.44]
* cheR (BAM5036_2015): Chemotaxis protein methyltransferase cheR (methyl-accepting chemotaxis proteins (MCPs) methyltransferase) [K00575; EC 2.1.1.80]
* fliG (BAM5036_1542): flagellar motor switching and energizing component [K02410]
* fliM (BAM5036_1552): flagellar motor switching and energizing component [K02416]
* fliY (BAM5036_1553): flagellar motor switching and energizing phosphatase [K02417]
* motA (BAM5036_1281): motility protein A; MotA component of the stator flagellum complex [K02556]
* ytxD (BAM5036_2623): putative flagellar motor component [K02556]
* motB (BAM5036_1280): motility protein B; MotB component of the stator flagellum complex [K02557]
* ytxE (BAM5036_2622): putative flagellar motor apparatus component [K02557]
